Organism: Escherichia coli O103:H2 str. 12009
Category: Metabolite Pathway / Metabolic
Propagated by homology from SMP0001901

Summary
Pseudouridine is phosphorylated by interacting with atp and a psuK resulting in the release of an ADP, a hydrogen ion and a pseudouridine 5'-phosphate. The latter compound then reacts with water through a pseudouridine 5'-phosphate glycosidase resulting in the release of a uracil and D-ribofuranose 5-phosphate

References
PMID 9278503, PMID 16738553, PMID 3076173, PMID 18591240

Pathway: Purine Degradation (SMP0464972)